AA6 (Toepfer-Lab/C7-maize-syncom): Tryptophan metabolism
Organism: an organism or community that the file does not name
5 reactions and 9 genes.
The model file names no subsystems; reactions are grouped by the subsystem or pathway that their identifiers have in BiGG, VMH, KEGG or MetaCyc, so a group may be only a fragment of its pathway.

1. L-Tryptophan decarboxy-lyase, EC 4.1.1.28
   H+ + L-Tryptophan => CO2 + Tryptamine cytosol  (cytosol)
   Genes: WP_237772435.1
   Rhea 30339, 30340; KEGG R00685; MetaNetX MNXR101250

2. Tryptamine:oxygen oxidoreductase(deaminating)(flavin-containing), EC 1.4.3.21, 1.4.3.22, 1.4.3.4, 1.4.3.5, 1.4.3.6, 1.5.3.17
   H2O + O2 + Tryptamine cytosol => Hydrogen peroxide + Indole 3 acetaldehyde + Ammonium  (cytosol)
   KEGG R02173; MetaNetX MNXR104952

3. Aldehyde dehydrogenase (indole-3-acetaldehyde, NAD), EC 1.2.1.3
   H2O + Indole 3 acetaldehyde + NAD+ => 2 H+ + Indole 3 acetate + NADH  (cytosol)
   Genes: WP_079214219.1 or WP_079215038.1 or WP_079215377.1 or WP_079218783.1 or WP_079218785.1
   Rhea 30867, 30868; KEGG R02678; MetaNetX MNXR95744

4. ODH2E
   2 Oxoadipate + CoA + NAD+ => CO2 + Glutaryl-CoA mitochondria + NADH  (cytosol)
   Genes: WP_079214484.1

5. Tryptophan transaminase, EC 2.6.1.27
   2-Oxoglutarate + L-Tryptophan <=> L-Glutamate + Indolepyruvate  (cytosol)
   Genes: WP_079214919.1 or WP_079215881.1
   Rhea 14093, 14094; KEGG R00684; MetaNetX MNXR104947

Genes: WP_079214219.1, WP_079215038.1, WP_079215377.1, WP_079218783.1, WP_079218785.1, WP_237772435.1, WP_079214484.1, WP_079214919.1, WP_079215881.1